Phenylalanine, tyrosine and tryptophan biosynthesis in Lacticaseibacillus rhamnosus
Subsystem of Lactobacillus rhamnosus strain 988_LRHA (Tjmoutinho/Lactobacillus), a genome-scale metabolic model of Lacticaseibacillus rhamnosus. It holds 6 reactions and 7 genes.
The model file names no subsystems; reactions are grouped by the subsystem or pathway that their identifiers have in BiGG, VMH, KEGG or MetaCyc, so a group may be only a fragment of its pathway.

reaction | equation | compartment | EC | gene rule | PMID
L-arogenate:2-oxoglutarate aminotransferase | Oxaloacetate + Pretyrosine ⇌ L-Aspartate + Prephenate | cytosol | 2.6.1.57, 2.6.1.78 | 47715__SBML_DOTtSBML_DOT__peg_._1030 or 47715__SBML_DOTtSBML_DOT__peg_._1208 | -
N-(5-Phospho-D-ribosyl)anthranilate:pyrophosphate phosphoribosyl-transferase | Anthranilate + PRPP → PPi + H+ + N-5-phosphoribosyl-anthranilate | cytosol | 2.4.2.18 | 47715__SBML_DOTtSBML_DOT__peg_._1955 | -
N-(5-Phospho-beta-D-ribosyl)anthranilate ketol-isomerase | N-5-phosphoribosyl-anthranilate ⇌ 1-(2-carboxyphenylamino)-1-deoxyribulose 5-phosphate | cytosol | 5.3.1.24 | 47715__SBML_DOTtSBML_DOT__peg_._1953 | -
1-(2-Carboxyphenylamino)-1-deoxy-D-ribulose-5-phosphate carboxy-lyase(cyclizing) | H+ + 1-(2-carboxyphenylamino)-1-deoxyribulose 5-phosphate → H2O + CO2 + Indoleglycerol phosphate | cytosol | 4.1.1.48 | 47715__SBML_DOTtSBML_DOT__peg_._1954 | -
(1S,2R)-1-C-(indol-3-yl)glycerol 3-phosphate D-glyceraldehyde-3-phosphate-lyase | Indoleglycerol phosphate ⇌ Glyceraldehyde3-phosphate + indol | cytosol | 4.1.2.8, 4.2.1.20 | 47715__SBML_DOTtSBML_DOT__peg_._1951 and 47715__SBML_DOTtSBML_DOT__peg_._1952 | -
L-serine hydro-lyase (adding indole; L-tryptophan-forming) | L-Serine + indol → H2O + L-Tryptophan | cytosol | 4.2.1.122, 4.2.1.20 | 47715__SBML_DOTtSBML_DOT__peg_._1951 and 47715__SBML_DOTtSBML_DOT__peg_._1952 | -

Genes: 47715__SBML_DOTtSBML_DOT__peg_._1951, 47715__SBML_DOTtSBML_DOT__peg_._1952, 47715__SBML_DOTtSBML_DOT__peg_._1030, 47715__SBML_DOTtSBML_DOT__peg_._1208, 47715__SBML_DOTtSBML_DOT__peg_._1953, 47715__SBML_DOTtSBML_DOT__peg_._1955, 47715__SBML_DOTtSBML_DOT__peg_._1954